One subsystem of AGORA2 Enterococcus faecium E1552, a genome-scale metabolic model of Enterococcus faecium E1552, version 2.01: 29 reactions and 37 genes.

1. 6-phospho-beta-glucosidase, EC 3.2.1.86
   Water + Salicin 6-phosphate -> 2-(Hydroxymethyl)phenol + D-Glucose 6-phosphate  (cytosol)
   Genes: OI3_RS15060 or OI3_RS07490 or OI3_RS07495

2. alpha-D-Glucose 6-phosphate ketol-isomerase, EC 5.3.1.9
   D-Glucose 6-phosphate <-> beta-D-glucose 6-phosphate  (cytosol)
   Genes: OI3_RS08175

3. beta-D-Glucose 6-phosphate ketol-isomerase, EC 5.3.1.9
   beta-D-glucose 6-phosphate <-> D-Fructose 6-phosphate  (cytosol)
   Genes: OI3_RS08175

4. Phosphofructokinase, EC 2.7.1.11
   ATP + D-Fructose 6-phosphate -> ADP + D-Fructose 1,6-bisphosphate + proton  (cytosol)
   Genes: 1138895.3.2428_22.peg

5. Fructose-Bisphosphate Aldolase, EC 4.1.2.13
   D-Fructose 1,6-bisphosphate <-> Dihydroxyacetone phosphate + Glyceraldehyde 3-phosphate  (cytosol)
   Genes: 1138895.3.1328_5.peg or 1138895.3.2207_5.peg or 1138895.3.2464_4.peg

6. Triose-Phosphate Isomerase, EC 5.3.1.1
   Dihydroxyacetone phosphate <-> Glyceraldehyde 3-phosphate  (cytosol)
   Genes: 1138895.3.305_45.peg

7. Glyceraldehyde-3-Phosphate Dehydrogenase, EC 1.2.1.12, 1.2.1.59
   Glyceraldehyde 3-phosphate + Nicotinamide adenine dinucleotide + hydrogenphosphate <-> 3-Phospho-D-glyceroyl phosphate + proton + Nicotinamide adenine dinucleotide - reduced  (cytosol)
   Genes: 1138895.3.303_11.peg or 1138895.3.972_11.peg

8. Phosphoglycerate Kinase, EC 2.7.2.3
   3-Phospho-D-glycerate + ATP <-> 3-Phospho-D-glyceroyl phosphate + ADP  (cytosol)
   Genes: 1138895.3.304_30.peg

9. Fructose-Bisphosphatase, EC 3.1.3.11
   D-Fructose 1,6-bisphosphate + Water -> D-Fructose 6-phosphate + hydrogenphosphate  (cytosol)
   Genes: 1138895.3.273_9.peg

10. Glucose-6-Phosphate Isomerase, EC 5.3.1.9
   D-Glucose 6-phosphate <-> D-Fructose 6-phosphate  (cytosol)
   Genes: 1138895.3.525_27.peg

11. phosphoglucomutase, EC 5.4.2.2
   beta D-Glucose 1-phosphate <-> beta-D-glucose 6-phosphate  (cytosol)
   Genes: OI3_RS06500 or OI3_RS13780 or OI3_RS16150 or OI3_RS11780

12. Phosphoglucomutase, EC 5.4.2.2, 5.4.2.5, 5.4.2.8
   D-Glucose 1-phosphate <-> D-Glucose 6-phosphate  (cytosol)
   Genes: OI3_RS07505

13. Salicin 6 phosphate glucohydrolase, EC 3.2.1.86
   Water + Salicin 6-phosphate -> 2-(Hydroxymethyl)phenol + beta-D-glucose 6-phosphate  (cytosol)
   Genes: OI3_RS15060 or OI3_RS07495 or OI3_RS07490

14. Arbutin 6-phosphate glucohydrolase, EC 3.2.1.86
   Arbutin 6-phosphate + Water -> D-Glucose 6-phosphate + Hydroquinone  (cytosol)
   Genes: OI3_RS15060 or OI3_RS07495 or OI3_RS07490

15. Arbutin 6-phosphate glucohydrolase, EC 3.2.1.86
   Arbutin 6-phosphate + Water -> beta-D-glucose 6-phosphate + Hydroquinone  (cytosol)
   Genes: OI3_RS15060 or OI3_RS07490 or OI3_RS07495

16. Acetyl Coenzyme A Synthetase, EC 6.2.1.1
   Acetate + ATP + Coenzyme A -> Acetyl-CoA + AMP + Diphosphate  (cytosol)

17. pyruvate dehydrogenase (dihydrolipoamide) reversible, EC 2.3.1.12
   S-Acetyldihydrolipoamide + Coenzyme A <-> Acetyl-CoA + dihydrolipoamide  (cytosol)
   Genes: OI3_RS10585

18. pyruvate dehydrogenase (dihydrolipoamide dehydrogenase), EC 1.8.1.4
   dihydrolipoamide + Nicotinamide adenine dinucleotide -> proton + lipoamide + Nicotinamide adenine dinucleotide - reduced  (cytosol)
   Genes: OI3_RS10580 or OI3_RS05945

19. alcohol dehydrogenase (ethanol), EC 1.1.1.1, 1.1.1.71
   Ethanol + Nicotinamide adenine dinucleotide <-> Acetaldehyde + proton + Nicotinamide adenine dinucleotide - reduced  (cytosol)
   Genes: OI3_RS12590

20. 6-phospho-beta-glucosidase, EC 3.2.1.86
   6-Phospho-beta-D-glucosyl-(1,4)-D-glucose + Water -> D-Glucose 6-phosphate + D-glucose  (cytosol)
   Genes: OI3_RS07490 or OI3_RS07495 or OI3_RS15060

21. aldose 1-epimerase (glucose), reversible, EC 5.1.3.3
   beta D-glucose <-> D-glucose  (cytosol)
   Genes: OI3_RS05840 or OI3_RS11630 or OI3_RS11785

22. Hexokinase (D-Glucose:ATP), EC 2.7.1.1, 2.7.1.2
   ATP + D-glucose -> ADP + D-Glucose 6-phosphate + proton  (cytosol)
   Genes: OI3_RS08300

23. Enolase, EC 4.2.1.11
   D-Glycerate 2-phosphate <-> Water + Phosphoenolpyruvate  (cytosol)
   Genes: 1138895.3.306_3.peg

24. Pyruvate Kinase, EC 2.7.1.40
   ADP + proton + Phosphoenolpyruvate -> ATP + Pyruvate  (cytosol)
   Genes: 1138895.3.2429_36.peg

25. L-Lactate Dehydrogenase, EC 1.1.1.27
   L-lactate + Nicotinamide adenine dinucleotide <-> proton + Nicotinamide adenine dinucleotide - reduced + Pyruvate  (cytosol)
   Genes: OI3_RS14255 or OI3_RS09860

26. fructose-1-phosphate kinase, EC 2.7.1.56
   ATP + D-Fructose 1-phosphate -> ADP + D-Fructose 1,6-bisphosphate + proton  (cytosol)
   Genes: (OI3_RS07660 or OI3_RS08745) and OI3_RS07660

27. ATPD-glucose 6-phosphotransferase, EC 2.7.1.1
   ATP + beta D-glucose -> ADP + beta-D-glucose 6-phosphate + proton  (cytosol)
   Genes: OI3_RS08300

28. Phosphofructokinase, EC 2.7.1.11
   ATP + D-Tagatose 6-phosphate -> ADP + proton + D-Tagatose 1,6-biphosphate  (cytosol)
   Genes: (OI3_RS07660 and (OI3_RS08745 or OI3_RS07660)) or OI3_RS17345

29. Phosphoglycerate Mutase, EC 5.4.2.1, 5.4.2.11, 5.4.2.12
   D-Glycerate 2-phosphate <-> 3-Phospho-D-glycerate  (cytosol)
   Genes: 1138895.3.1611_33.peg or 1138895.3.183_33.peg or 1138895.3.685_33.peg

Genes: OI3_RS15060, OI3_RS07490, OI3_RS07495, OI3_RS12590, 1138895.3.306_3.peg, 1138895.3.1328_5.peg, 1138895.3.2207_5.peg, 1138895.3.2464_4.peg, 1138895.3.273_9.peg, OI3_RS07660, OI3_RS08745, OI3_RS08175, OI3_RS05840, OI3_RS11630, OI3_RS11785, 1138895.3.303_11.peg, 1138895.3.972_11.peg, OI3_RS08300, OI3_RS14255, OI3_RS09860, OI3_RS10585, OI3_RS10580, OI3_RS05945, 1138895.3.2428_22.peg, OI3_RS17345, 1138895.3.525_27.peg, 1138895.3.304_30.peg, 1138895.3.1611_33.peg, 1138895.3.183_33.peg, 1138895.3.685_33.peg, OI3_RS07505, OI3_RS06500, OI3_RS13780, OI3_RS16150, OI3_RS11780, 1138895.3.2429_36.peg, 1138895.3.305_45.peg

Subsystem: Glycolysis/gluconeogenesis